succinate to cytochrome bd oxidase electron transfer in an organism or community that the file does not name
Subsystem of L_lactis_310 (DriesClose/Validation-PaRMMoSaHN), a genome-scale metabolic model of an organism or community that the file does not name. It holds 8 reactions and 6 genes.

1. cytochrome oxidase bd (ubiquinol-8: 2 protons) (periplasm) (rxn08288_c0), EC 7.1.1.7, 1.10.3.14
   2 H+ [cytosol] + 0.5 O2 [cytosol] + Ubiquinol-8 [cytosol] → H2O [cytosol] + 2 H+ [extracellular space] + Ubiquinone-8 [cytosol]
   Genes: MAHDIM_04280 and MAHDIM_04285

2. ubiquinol oxidase (rxn12494_c0), EC 7.1.1.7, 1.10.3.14
   4 H+ [cytosol] + O2 [cytosol] + 2 Ubiquinol-8 [cytosol] → 2 H2O [cytosol] + 4 H+ [extracellular space] + 2 Ubiquinone-8 [cytosol]
   Genes: MAHDIM_04280 and MAHDIM_04285

3. fumarate reductase (rxn08527_c0), EC 1.3.5.1
   Fumarate + Menaquinol 8 → Succinate + Menaquinone 8  (cytosol)
   Genes: (MAHDIM_02485 or MAHDIM_07070 or MAHDIM_07075) and MAHDIM_06420

4. fumarate reductase complex (i.e. FRD, involved in anaerobic respiration, repressed in aerobic respiration) (rxn09272_c0), EC 1.3.5.1
   Succinate + Ubiquinone-8 → Fumarate + Ubiquinol-8  (cytosol)

5. fumarate reductase (rxn08528_c0), EC 1.3.5.1
   Fumarate + 2-Demethylmenaquinol 8 → Succinate + 2-Demethylmenaquinone 8  (cytosol)
   Genes: (MAHDIM_02485 or MAHDIM_07070 or MAHDIM_07075) and MAHDIM_06420

6. Succinic dehydrogenase (rxn09417_c0), EC 1.3.5.1
   Succinate + Ubiquinone-6 → Fumarate + Ubiquinol-6  (cytosol)

7. succinate dehydrogenase (menaquinol 7:0 proton) (rxn13706_c0), EC 1.3.5.1
   Fumarate [cytosol] + mql7 [extracellular space] ⇌ Succinate [cytosol] + Menaquinone 7 [extracellular space]
   Genes: (MAHDIM_02485 or MAHDIM_07070 or MAHDIM_07075) and MAHDIM_06420

8. succinate dehydrogenase (methylmenaquinol 7: 0proton) (rxn13707_c0), EC 1.3.5.1
   Fumarate [cytosol] + methymenaquinol 7 [extracellular space] → Succinate [cytosol] + methylmenaquinone 7 [extracellular space]
   Genes: (MAHDIM_02485 or MAHDIM_07070 or MAHDIM_07075) and MAHDIM_06420

Genes: MAHDIM_04280, MAHDIM_04285, MAHDIM_02485, MAHDIM_07070, MAHDIM_07075, MAHDIM_06420